One subsystem of AGORA2 Staphylococcus epidermidis NIH051475, a genome-scale metabolic model of Staphylococcus epidermidis NIH051475, version 2.01: 33 reactions and 34 genes.

1. alcophosphamide:NAD+ oxidoreductase
   Aldophosphamide + H+ + NADH ⇌ Alcophosphamide + NAD+  (cytosol)
   Genes: WP_001832329.1 or HMPREF1385_RS10655 or HMPREF1385_RS11245

2. benzene-1,4-dicarboxylate, NADH:oxygen oxidoreductase
   1,4-Benzenedicarboxylic acid + H+ + NADH + O2 → (3S,4R)-3,4-Dihydroxycyclohexa-1,5-diene-1,4-dicarboxylate + NAD+  (cytosol)
   Genes: WP_002499292.1

3. 2-carboxybenzaldehyde dehydrogenase
   H2O + NAD+ + o-Formylbenzoic acid ⇌ 2 H+ + NADH + Phthalate  (cytosol)
   Genes: WP_002446405.1 or HMPREF1385_RS07795

4. Acetyl-CoA:chloramphenicol O3-acetyltransferase
   Acetyl-CoA + Chloramphenicol ⇌ Chloramphenicol 3-acetate + CoA  (cytosol)
   Genes: HMPREF1385_RS02100 or WP_002505916.1

5. cis-3-Chloro-2-propene-1-ol:NAD+ oxidoreductase
   cis-3-Chloro-2-propene-1-ol + NAD+ ⇌ cis-3-Chloroallyl aldehyde + H+ + NADH  (cytosol)
   Genes: HMPREF1385_RS10655 or HMPREF1385_RS11245 or WP_001832329.1

6. Cyromazine hydrolase
   Cyclopropylmelamine + H2O + H+ ⇌ N-Cyclopropylammeline + Ammonium  (cytosol)
   Genes: HMPREF1385_RS06860 or EQW00_RS06305 [WP_001831274.1]

7. N-Cyclopropylammeline Hydrolase
   N-Cyclopropylammeline + H2O + H+ ⇌ N-Cyclopropylammelide + Ammonium  (cytosol)
   Genes: HMPREF1385_RS06860 or EQW00_RS06305 [WP_001831274.1]

8. N-Cyclopropylammelide Hydrolase
   N-Cyclopropylammelide + H2O + H+ ⇌ Cyanuric acid + Cyclopropylamine  (cytosol)
   Genes: EQW00_RS06305 [WP_001831274.1] or HMPREF1385_RS06860

9. Malonyl-CoA:3,4-dichloroaniline N-malonyltransferase
   3,4-Dichloroaniline + Malonyl-CoA ⇌ N-(3,4-Dichlorophenyl)-malonamate + CoA  (cytosol)
   Genes: EQW00_RS01395 [WP_001829426.1] or HMPREF1385_RS03090

10. Dichloromethane chloride-lyase (chloride-hydrolysing)
   Dichloromethane + H2O ⇌ 2 Hydrochloric Acid + formaldehyde  (cytosol)
   Genes: HMPREF1385_RS09680 or WP_001829273.1

11. formaldehyde:NAD+ oxidoreductase (mycothiol-formylating)
   formaldehyde + Mycothiol + NAD+ ⇌ H+ + NADH + S-Formylmycothiol  (cytosol)
   Genes: WP_002446405.1 or HMPREF1385_RS07795

12. 5,6-dihydro-5-fluorouracil amidohydrolase
   5,6-Dihydro-5-fluorouracil + H2O ⇌ alpha-Fluoro-beta-ureidopropionic acid + H+  (cytosol)
   Genes: HMPREF1385_RS04250 or HMPREF1385_RS01185

13. 5-deoxy-5-fluorocytidine aminohydrolase
   5-Deoxy-5-fluorocytidine + H2O + H+ ⇌ 5-Deoxy-5-fluorouridine + Ammonium  (cytosol)
   Genes: HMPREF1385_RS09340

14. ATP:5-fluorodeoxyuridine 5-phosphotransferase
   5-Fluorodeoxyuridine + ATP ⇌ 5-Fluorodeoxyuridine monophosphate + ADP  (cytosol)
   Genes: cysC [WP_002438013.1]

15. 5-fluorouridine monophosphate:diphosphate phospho-alpha-D-ribosyl-transferase
   5-Fluorouracil + H+ + 5-Phospho-alpha-D-ribose 1-diphosphate ⇌ 5-Fluorouridine monophosphate + Diphosphate  (cytosol)
   Genes: HMPREF1385_RS09305 or WP_002446152.1

16. ATP:guanidinoethyyl-methyl-phosphate phosphotransferase
   ATP + Guanidinoethyl methyl phosphate ⇌ ADP + H+ + N-Phosphoguanidinoethyl methyl phosphate  (cytosol)
   Genes: WP_002456043.1 or HMPREF1385_RS04125

17. 2-hydroxybiphenyl-2-sulfinate sulfohydrolase
   H2O + 2-(2-Hydroxyphenyl)benzenesulfinate ⇌ 2-Hydroxybiphenyl + H+ + Sulfite  (cytosol)
   Genes: WP_002505764.1

18. Trichloroethanol:NAD+ Oxidoreductase, EC 1.1.1.1
   Chloral Hydrate + H+ + NADH → Trichloroethanol + H2O + NAD+  (cytosol)
   Genes: WP_001832329.1 or HMPREF1385_RS10655 or HMPREF1385_RS11245
   KEGG R07105

19. 4-Hydroxymethylsalicylaldehyde: NAD+ Oxidoreductase
   2-Hydroxy-4-hydroxymethyl-benzaldehyde + H2O + NAD+ ⇌ 4-Hydroxymethylsalicylate + 2 H+ + NADH  (cytosol)
   Genes: HMPREF1385_RS07795 or WP_002446405.1

20. 1-Hydroxy-2-naphthaldehyde: NAD+ Oxidoreductase
   1-Hydroxy-2-naphthaldehyde + H2O + NAD+ ⇌ 1-Hydroxy-2-naphthoate + 2 H+ + NADH  (cytosol)
   Genes: HMPREF1385_RS07795 or WP_002446405.1

21. 4-hydroxy-5-phenyltetrahydro-1,3-oxazin-2-one:NAD+ oxidoreductase
   4-Hydroxy-5-phenyltetrahydro-1,3-oxazin-2-one + NAD+ ⇌ 5-Phenyl-1,3-oxazinane-2,4-dione + H+ + NADH  (cytosol)
   Genes: HMPREF1385_RS11245 or HMPREF1385_RS10655 or WP_001832329.1

22. ATP:5-methyldeoxycytidine-5-phosphate phosphotransferase
   ATP + Deoxy-5-methylcytidylate ⇌ 5-Methyldeoxycytidine diphosphate + ADP  (cytosol)
   Genes: pyrH [WP_002439511.1]

23. 3-Methylsalicylaldehyde: NAD+ Oxidoreductase
   H2O + 2-Hydroxy-3-methylbenzaldehyde + NAD+ ⇌ 3-Methylsalicylate + 2 H+ + NADH  (cytosol)
   Genes: WP_002446405.1 or HMPREF1385_RS07795

24. 1-Naphthaldehyde: NAD+ Oxidoreductase
   1-Naphthaldehyde + H2O + NAD+ ⇌ alpha-Naphthoic acid + 2 H+ + NADH  (cytosol)
   Genes: HMPREF1385_RS07795 or WP_002446405.1

25. 2-Naphthaldehyde: NAD+ Oxidoreductase
   2-Naphthaldehyde + H2O + NAD+ ⇌ beta-Naphthoic acid + 2 H+ + NADH  (cytosol)
   Genes: WP_002446405.1 or HMPREF1385_RS07795

26. Penicillin hydrolase
   H2O + Penicillin ⇌ H+ + Penicilloic acid  (cytosol)
   Genes: HMPREF1385_RS04250 or HMPREF1385_RS01185

27. Pentanamide amidohydrolase
   H2O + Pentanamide ⇌ Valeric Acid + Ammonium  (cytosol)
   Genes: EQW00_RS10175 [WP_001830359.1] or pxpB [WP_001831296.1] or EQW00_RS10180 [WP_001830356.1] or EQW00_RS06230 [WP_001832780.1]

28. Penicillin G Hydrolase
   H2O + Penicillin G → Benzylpenicilloic acid + H+  (cytosol)
   Genes: HMPREF1385_RS01185 or HMPREF1385_RS04250

29. 2-phenyl-1,3-propanediol monocarbamate:NAD+ oxidoreductase
   2-Phenyl-1,3-propanediol monocarbamate + NAD+ ⇌ 3-Carbamoyl-2-phenylpropionaldehyde + H+ + NADH  (cytosol)
   Genes: WP_001832329.1 or HMPREF1385_RS10655 or HMPREF1385_RS11245

30. ATP:streptomycin 6-phosphotransferase
   ATP + Streptomycin ⇌ ADP + Streptomycin 6-phosphate  (cytosol)
   Genes: HMPREF1385_RS11505 or HMPREF1385_RS11500

31. trans-3-Chloro-2-propene-1-ol:NAD+ oxidoreductase
   NAD+ + trans-3-Chloro-2-propene-1-ol ⇌ H+ + NADH + trans-3-Chloroallyl aldehyde  (cytosol)
   Genes: WP_001832329.1 or HMPREF1385_RS10655 or HMPREF1385_RS11245

32. 6-thioinosine 5-monophosphate:NAD+ oxidoreductase
   6-Thioinosine 5-monophosphate + H2O + NAD+ ⇌ 6-Thioxanthine 5-monophosphate + H+ + NADH  (cytosol)
   Genes: guaB [WP_001829407.1]

33. ATP:viomycin O-phosphotransferase
   ATP + Viomycin ⇌ ADP + H+ + O-Phosphoviomycin  (cytosol)
   Genes: HMPREF1385_RS06955 or WP_001830377.1 or EQW00_RS06400 [WP_001831257.1]

Subsystem: Xenobiotics metabolism